One subsystem of Path2Models BMID000000142054, a genome-scale metabolic model of Lactobacillus casei (strain LC2W): 1 reaction and 1 gene.
The model assigns no subsystems; reactions are grouped by the KEGG pathway of their KEGG reaction, so a group may be only a fragment of its pathway. Arrows are two-way because the pipeline did not curate directions.

1. acetyl-CoA:demethylphosphinothricin N-acetyltransferase, EC 2.3.1.-
   H(+) + CoA + N-acetyl demethylphosphinothricin <=> acetyl-CoA(4-) + demethyl-phosphinothricin  (intracellular)
   Genes: LC2W_2775

Subsystem: Phosphonate and phosphinate metabolism